Mergem of Model Exported from COBRA Toolbox translated to bigg (mergem v1.1.0) (felipeg210303/GEMcompare): Lipids
Organism: an organism or community that the file does not name
11 reactions and 1 gene.
The model file names no subsystems; reactions are grouped by the subsystem or pathway that their identifiers have in BiGG, VMH, KEGG or MetaCyc, so a group may be only a fragment of its pathway.

- ATP + L-Lysine + 0.01 Phosphatidylglycerol B subtils → AMP + H+ + 0.01 Lysylphophatidylglycerol + Diphosphate in the cytoplasm. Lysylphosphatidylglycerol synthesis, encoded by GAP.
- 0.01 1 2 diacyl sn glycerol 3 phosphate + H2O → 0.01 1 2 diacylglycerol + Phosphate in the cytoplasm. Phosphatidic acid phosphatase, encoded by GAP.
- Acetyl-CoA + 17 H+ + 6 Malonyl CoA + 12 Nicotinamide adenine dinucleotide phosphate - reduced → 6 CO2 + 7 Coenzyme A + 5 H2O + 12 Nicotinamide adenine dinucleotide phosphate + Tetradecanoate (n-C14:0) in the cytoplasm. B-ketoacyl synthetase (n-C14:0) (EC 2.3.1.41), no gene assigned.
- Acetyl-CoA + Decanoyl CoA ⇌ 3-Oxododecanoyl-CoA + Coenzyme A in the cytoplasm. Acetyl CoA C acyltransferase  decanoyl CoA (EC 2.3.1.16), no gene assigned.
- ATP + Coenzyme A + Fatty acid (Iso-C15:0) → AMP + Iso C150 CoA + Diphosphate in the cytoplasm. Fatty acid  CoA ligase  Iso C150, no gene assigned.
- ATP + Coenzyme A + Fatty acid (Iso-C17:0) → AMP + Iso C170 CoA + Diphosphate in the cytoplasm. Fatty acid  CoA ligase  Iso C170, no gene assigned.
- (S)-3-Hydroxydodecanoyl-CoA ⇌ H2O + Trans Dodec 2 enoyl CoA in the cytoplasm. 3 hydroxyacyl CoA dehydratase  3 hydroxydodecanoyl CoA (EC 4.2.1.17, 4.2.1.74), no gene assigned.
- 0.01 1 2 diacyl sn glycerol 3 phosphate + CTP + H+ → 0.01 CDPdiacylglycerol B subtilis + Diphosphate in the cytoplasm. Phosphatidate cytidylyltransferase, no gene assigned.
- 0.01 CDPdiacylglycerol B subtilis + Glycerol 3-phosphate → CMP + H+ + 0.01 Phosphatidylglycerophosphate B subtilis in the cytoplasm. CDPdiacylglycerolsn glycerol 3 phosphate 3 phosphatidyltransferase, no gene assigned.
- 0.01 Phosphatidylserine B subtilis → CO2 + 0.01 Phosphatidylethanolamine B subtilis in the cytoplasm. Phosphatidylserine decarboxylase, no gene assigned.
- ATP + Coenzyme A + Fatty acid (iso-C16:0) → AMP + Iso C160 CoA + Diphosphate in the cytoplasm. Fatty acid  CoA ligase  Iso C160, no gene assigned.